# 2-Acyl-sn-glycero-3-phosphoglycerol (N-C18:0) metabolism (SMP0685777)

Organism: Klebsiella variicola
Category: Metabolite Pathway / Metabolic
Propagated by homology from SMP0653541

## Description
The metabolism of 1-Acyl-sn-glycero-3-phosphoethanolamine compounds represents a tightly coordinated sequence of biosynthetic and degradative processes that connect lipid metabolism with central carbon pathways such as glycolysis. The pathway typically begins with the formation of glycerol 3-phosphate, generated through the NADPH-dependent reduction of dihydroxyacetone phosphate (DHAP) by glycerol-3-phosphate dehydrogenase, linking the lipid pathway to glycolytic intermediates. This glycerol 3-phosphate then serves as a foundational scaffold for phospholipid biosynthesis. In the first acylation step, glycerol-3-phosphate acyltransferase transfers an acyl group from a corresponding acyl-CoA (such as lauroyl-, myristoyl-, or palmitoyl-CoA) to the sn-1 position, producing a lysophosphatidic acid (LysoPA) species. A second acyl chain, typically unsaturated, is added at the sn-2 position by 1-acylglycerol-3-phosphate O-acyltransferase, forming a fully acylated phosphatidic acid (PA). This PA is then activated by CDP-diglyceride synthetase using cytidine triphosphate (CTP) to yield CDP-diacylglycerol (CDP-DG), a key intermediate in the biosynthesis of phospholipids. Through the action of phosphatidylserine synthase, L-serine is incorporated to form phosphatidylserine (PS), which is subsequently decarboxylated by phosphatidylserine decarboxylase to produce phosphatidylethanolamine (PE). This PE can then undergo N-acylation of its ethanolamine headgroup, catalyzed by phospholipase A1, which transfers an additional acyl group (often saturated) from an acyl-CoA to form 1-Acyl-sn-glycero-3-phosphoethanolamine (N-acyl-PE). At this point, the N-acyl-PE molecule may function as a membrane-associated signaling or structural lipid. However, it can also be routed back into central metabolism. Glycerophosphoryl diester phosphodiesterase hydrolyzes the compound to yield 1-acyl-sn-glycerol 3-phosphate, ethanolamine, and a proton. The liberated ethanolamine is further catabolized by ethanolamine ammonia-lyase, which converts it into acetaldehyde and ammonia. Acetaldehyde is then oxidized by acetaldehyde dehydrogenase in the presence of NAD⁺ and Coenzyme A to form acetyl-CoA, a core metabolic intermediate that feeds directly into the TCA cycle or glycolysis via the acetyl-CoA.